# Microbial metabolism in diverse environments - Antennarius striatus (striated frogfish)
KEGG pathway astr01120
Organism: Antennarius striatus (striated frogfish) (Eukaryotes > Animals > Fishes > other Teleostei)
Projected from a reference pathway through KEGG orthologs, so not all of it need apply to this organism.
Class: Pathway map

Pentose phosphate pathway (Pentose phosphate cycle) (module M00004, complete in this genome):
1. beta-D-Glucose 6-phosphate <=> D-Glucono-1,5-lactone 6-phosphate. beta-D-Glucose 6-phosphate + NADP+ <=> D-Glucono-1,5-lactone 6-phosphate + NADPH + H+ (R02736, EC 1.1.1.363, 1.1.1.49). Catalysed by glucose-6-phosphate 1-dehydrogenase: 137604987, g6pd (137606293). Alternatively: beta-D-Glucose 6-phosphate + NAD+ <=> D-Glucono-1,5-lactone 6-phosphate + NADH + H+ (R10907, EC 1.1.1.363). Catalysed by glucose-6-phosphate 1-dehydrogenase: 137604987, g6pd.
2. D-Glucono-1,5-lactone 6-phosphate <=> 6-Phospho-D-gluconate. D-Glucono-1,5-lactone 6-phosphate + H2O <=> 6-Phospho-D-gluconate (R02035, EC 3.1.1.31). Catalysed by 6-phosphogluconolactonase: pgls (137609358).
3. 6-Phospho-D-gluconate <=> D-Ribulose 5-phosphate. 6-Phospho-D-gluconate + NADP+ <=> D-Ribulose 5-phosphate + CO2 + NADPH + H+ (R01528, EC 1.1.1.44). Catalysed by 6-phosphogluconate dehydrogenase: pgd (137613838). Alternatively: 6-Phospho-D-gluconate + NAD+ <=> D-Ribulose 5-phosphate + CO2 + NADH + H+ (R10221, EC 1.1.1.343). Catalysed by 6-phosphogluconate dehydrogenase: pgd.
4. D-Ribulose 5-phosphate <=> D-Xylulose 5-phosphate (R01529, EC 5.1.3.1). Catalysed by ribulose-phosphate 3-epimerase: rpe (137605129).
5. From the product of step 3: D-Ribulose 5-phosphate <=> D-Ribose 5-phosphate. D-Ribose 5-phosphate <=> D-Ribulose 5-phosphate (R01056, EC 5.3.1.6). Catalysed by ribose 5-phosphate isomerase A: rpia (137610763).
6. D-Ribose 5-phosphate + D-Xylulose 5-phosphate <=> Sedoheptulose 7-phosphate + D-Glyceraldehyde 3-phosphate. Sedoheptulose 7-phosphate + D-Glyceraldehyde 3-phosphate <=> D-Ribose 5-phosphate + D-Xylulose 5-phosphate (R01641, EC 2.2.1.1). Catalysed by transketolase: tktb (137587763), tkta (137596038), 137603535.
7. Sedoheptulose 7-phosphate + D-Glyceraldehyde 3-phosphate <=> D-Erythrose 4-phosphate + D-Fructose 6-phosphate (R08575, EC 2.2.1.2). Catalysed by transaldolase: taldo1 (137593642).
8. D-Erythrose 4-phosphate + D-Xylulose 5-phosphate <=> D-Fructose 6-phosphate + D-Glyceraldehyde 3-phosphate. D-Fructose 6-phosphate + D-Glyceraldehyde 3-phosphate <=> D-Erythrose 4-phosphate + D-Xylulose 5-phosphate (R01067, EC 2.2.1.1). Catalysed by transketolase: tktb, tkta, 137603535.
9. D-Fructose 6-phosphate <=> alpha-D-Glucose 6-phosphate. alpha-D-Glucose 6-phosphate <=> D-Fructose 6-phosphate (R13199, EC 5.3.1.9). Catalysed by glucose-6-phosphate isomerase: gpia (137593493), gpib (137599629).
10. alpha-D-Glucose 6-phosphate <=> beta-D-Glucose 6-phosphate (R02739, EC 5.3.1.9). Catalysed by glucose-6-phosphate isomerase: gpia, gpib.

Reductive pentose phosphate cycle (Calvin cycle) (module M00165, partly present):
1. CO2 + D-Ribulose 1,5-bisphosphate <=> 3-Phospho-D-glycerate. Reaction R00024. No gene is listed for this step.
2. 3-Phospho-D-glycerate <=> 3-Phospho-D-glyceroyl phosphate. ATP + 3-Phospho-D-glycerate <=> ADP + 3-Phospho-D-glyceroyl phosphate (R01512, EC 2.7.2.3). Catalysed by phosphoglycerate kinase: pgk1 (137606151).
3. 3-Phospho-D-glyceroyl phosphate <=> D-Glyceraldehyde 3-phosphate. D-Glyceraldehyde 3-phosphate + Orthophosphate + NAD+ <=> 3-Phospho-D-glyceroyl phosphate + NADH + H+ (R01061, EC 1.2.1.12). Catalysed by glyceraldehyde 3-phosphate dehydrogenase (phosphorylating): gapdh (137600894), 137607014.
4. D-Glyceraldehyde 3-phosphate <=> Glycerone phosphate (R01015, EC 5.3.1.1). Catalysed by triosephosphate isomerase (TIM): tpi1b (137601302).
5. D-Glyceraldehyde 3-phosphate + Glycerone phosphate <=> D-Fructose 1,6-bisphosphate. D-Fructose 1,6-bisphosphate <=> Glycerone phosphate + D-Glyceraldehyde 3-phosphate (R01068, EC 4.1.2.13). Catalysed by fructose-bisphosphate aldolase, class I: aldoab (137588622), aldoca (137596647), aldob (137602315), aldocb (137605887).
6. D-Fructose 1,6-bisphosphate <=> D-Fructose 6-phosphate. D-Fructose 1,6-bisphosphate + H2O <=> D-Fructose 6-phosphate + Orthophosphate (R00762, EC 3.1.3.11). Catalysed by fructose-1,6-bisphosphatase I: fbp2 (137592097), fbp1a (137593002), fbp1b (137608301).
7. D-Fructose 6-phosphate + D-Glyceraldehyde 3-phosphate <=> D-Erythrose 4-phosphate + D-Xylulose 5-phosphate. Reaction R01067 (tktb, tkta, 137603535), as in step 8 of module M00004.
8. D-Erythrose 4-phosphate + Glycerone phosphate <=> Sedoheptulose 1,7-bisphosphate. Sedoheptulose 1,7-bisphosphate <=> Glycerone phosphate + D-Erythrose 4-phosphate (R01829, EC 4.1.2.13). Catalysed by fructose-bisphosphate aldolase, class I: aldoab, aldoca, aldob, aldocb.
9. From the product of step 7: D-Erythrose 4-phosphate + D-Fructose 6-phosphate <=> Sedoheptulose 7-phosphate + D-Glyceraldehyde 3-phosphate. Reaction R08575 (taldo1), as in step 7 of module M00004.
10. From the product of step 8: Sedoheptulose 1,7-bisphosphate <=> Sedoheptulose 7-phosphate. Reaction R01845. No gene is listed for this step.
11. Sedoheptulose 7-phosphate + D-Glyceraldehyde 3-phosphate <=> D-Ribose 5-phosphate + D-Xylulose 5-phosphate. Reaction R01641 (tktb, tkta, 137603535), as in step 6 of module M00004.
12. D-Ribose 5-phosphate <=> D-Ribulose 5-phosphate. Reaction R01056 (rpia), as in step 5 of module M00004.
13. From the product of step 11: D-Xylulose 5-phosphate <=> D-Ribulose 5-phosphate. Reaction R01529 (rpe), as in step 4 of module M00004.
14. D-Ribulose 5-phosphate <=> D-Ribulose 1,5-bisphosphate. Reaction R01523. No gene is listed for this step.

Further reactions:
Acetyl-CoA <=> Malonyl-CoA. ATP + Acetyl-CoA + HCO3- <=> ADP + Orthophosphate + Malonyl-CoA (R00742, EC 6.4.1.2). Catalysed by acetyl-CoA carboxylase / biotin carboxylase 2: acacb (137592796); acetyl-CoA carboxylase / biotin carboxylase 1: acaca (137605684).
3-Hydroxypropionyl-CoA <=> Propenoyl-CoA. 3-Hydroxypropionyl-CoA <=> Propenoyl-CoA + H2O (R03045, EC 4.2.1.17). Catalysed by enoyl-CoA hydratase: echs1 (137603710); enoyl-CoA hydratase / 3-hydroxyacyl-CoA dehydrogenase / 3,2-trans-enoyl-CoA isomerase: ehhadh (137604799); enoyl-CoA hydratase / long-chain 3-hydroxyacyl-CoA dehydrogenase: hadhab (137610674).
Propanoyl-CoA <=> (S)-Methylmalonyl-CoA. ATP + Propanoyl-CoA + HCO3- <=> ADP + Orthophosphate + (S)-Methylmalonyl-CoA (R01859, EC 6.4.1.3). Catalysed by propionyl-CoA carboxylase alpha subunit: pcca (137603600); propionyl-CoA carboxylase beta subunit: pccb (137610783).
(S)-Methylmalonyl-CoA <=> (R)-Methylmalonyl-CoA. (R)-Methylmalonyl-CoA <=> (S)-Methylmalonyl-CoA (R02765, EC 5.1.99.1). Catalysed by methylmalonyl-CoA/ethylmalonyl-CoA epimerase: mcee (137604749).
(R)-Methylmalonyl-CoA <=> Succinyl-CoA (R00833, EC 5.4.99.2). Catalysed by methylmalonyl-CoA mutase: mmut (137613209).
Succinate <=> Fumarate. Quinone + Succinate <=> Hydroquinone + Fumarate (R02164, EC 1.3.5.1). Catalysed by succinate dehydrogenase (ubiquinone) flavoprotein subunit: sdha (137601220); succinate dehydrogenase (ubiquinone) iron-sulfur subunit: sdhb (137595273), 137608430; succinate dehydrogenase (ubiquinone) cytochrome b560 subunit: sdhc (137612272); succinate dehydrogenase (ubiquinone) membrane anchor subunit: sdhdb (137597199).
Fumarate <=> (S)-Malate. (S)-Malate <=> Fumarate + H2O (R01082, EC 4.2.1.2). Catalysed by fumarate hydratase, class II: fh (137598732).
Crotonoyl-CoA <=> (S)-3-Hydroxybutanoyl-CoA. (S)-3-Hydroxybutanoyl-CoA <=> Crotonoyl-CoA + H2O (R03026, EC 4.2.1.17). Catalysed by enoyl-CoA hydratase: echs1; enoyl-CoA hydratase / 3-hydroxyacyl-CoA dehydrogenase / 3,2-trans-enoyl-CoA isomerase: ehhadh; enoyl-CoA hydratase / long-chain 3-hydroxyacyl-CoA dehydrogenase: hadhab.
(S)-3-Hydroxybutanoyl-CoA <=> Acetoacetyl-CoA. (S)-3-Hydroxybutanoyl-CoA + NAD+ <=> Acetoacetyl-CoA + NADH + H+ (R01975, EC 1.1.1.35). Catalysed by 3-hydroxyacyl-CoA dehydrogenase: hadh (137600116); enoyl-CoA hydratase / 3-hydroxyacyl-CoA dehydrogenase / 3,2-trans-enoyl-CoA isomerase: ehhadh.
Acetoacetyl-CoA <=> Acetyl-CoA. 2 Acetyl-CoA <=> CoA + Acetoacetyl-CoA (R00238, EC 2.3.1.9). Catalysed by acetyl-CoA C-acetyltransferase: acat1 (137606167), acat2 (137613593).
Pyruvate <=> Oxaloacetate. ATP + Pyruvate + HCO3- <=> ADP + Orthophosphate + Oxaloacetate (R00344, EC 6.4.1.1). Catalysed by pyruvate carboxylase: pcxb (137590413).
Oxaloacetate <=> (S)-Malate. (S)-Malate + NAD+ <=> Oxaloacetate + NADH + H+ (R00342, EC 1.1.1.37). Catalysed by malate dehydrogenase: 137600764, 137603349; malate dehydrogenase: mdh2 (137601099).
2-Oxoglutarate <=> Isocitrate. Isocitrate + NADP+ <=> 2-Oxoglutarate + CO2 + NADPH + H+ (R00267, EC 1.1.1.42). Catalysed by isocitrate dehydrogenase: idh2 (137593621), idh1 (137605323), 137608078.
Isocitrate <=> cis-Aconitate. Isocitrate <=> cis-Aconitate + H2O (R01900, EC 4.2.1.3). Catalysed by aconitate hydratase: aco2 (137588206), aco1 (137590418), 137609878.
cis-Aconitate <=> Citrate. Citrate <=> cis-Aconitate + H2O (R01325, EC 4.2.1.3). Catalysed by aconitate hydratase: aco2, aco1, 137609878.
Citrate <=> Acetyl-CoA. ATP + Citrate + CoA <=> ADP + Orthophosphate + Acetyl-CoA + Oxaloacetate (R00352, EC 2.3.3.8). Catalysed by ATP citrate (pro-S)-lyase: 137588276, 137610225.
(2S)-Ethylmalonyl-CoA <=> (2R)-Ethylmalonyl-CoA (R09979, EC 5.1.99.1). Catalysed by methylmalonyl-CoA/ethylmalonyl-CoA epimerase: mcee.
Oxaloacetate + Acetyl-CoA <=> Citrate. Citrate + CoA <=> Acetyl-CoA + H2O + Oxaloacetate (R00351, EC 2.3.3.1). Catalysed by citrate synthase: cs (137605787).
Isocitrate <=> Oxalosuccinate. Isocitrate + NADP+ <=> Oxalosuccinate + NADPH + H+ (R01899, EC 1.1.1.42). Catalysed by isocitrate dehydrogenase: idh2, idh1, 137608078.
Oxalosuccinate <=> 2-Oxoglutarate. Oxalosuccinate <=> 2-Oxoglutarate + CO2 (R00268, EC 1.1.1.42). Catalysed by isocitrate dehydrogenase: idh2, idh1, 137608078.
2-Oxoglutarate <=> L-Glutamate. L-Glutamate + NADP+ + H2O <=> 2-Oxoglutarate + Ammonia + NADPH + H+ (R00248, EC 1.4.1.3). Catalysed by glutamate dehydrogenase (NAD(P)+): glud1b (137588294), 137603319.
Glutaryl-CoA <=> Crotonoyl-CoA. Glutaryl-CoA + Electron-transferring flavoprotein <=> Crotonoyl-CoA + Reduced electron-transferring flavoprotein + CO2 (R02488, EC 1.3.8.6). Catalysed by glutaryl-CoA dehydrogenase: 137599688, 137609635.
L-2-Aminoadipate <=> 2-Oxoadipate. L-2-Aminoadipate + 2-Oxoglutarate <=> 2-Oxoadipate + L-Glutamate (R01939, EC 2.6.1.39). Catalysed by kynurenine/2-aminoadipate aminotransferase: aadat (137590527).
Glycine <=> L-Serine. 5,10-Methylenetetrahydrofolate + Glycine + H2O <=> Tetrahydrofolate + L-Serine (R00945, EC 2.1.2.1). Catalysed by glycine hydroxymethyltransferase: shmt2 (137594819), shmt1 (137609716).
L-Serine <=> Hydroxypyruvate. L-Serine + Glyoxylate <=> Hydroxypyruvate + Glycine (R00588, EC 2.6.1.45). Catalysed by alanine-glyoxylate transaminase / serine-glyoxylate transaminase / serine-pyruvate transaminase: agxta (137599491), agxtb (137612429).
Hydroxypyruvate <=> D-Glycerate. D-Glycerate + NAD+ <=> Hydroxypyruvate + NADH + H+ (R01388, EC 1.1.1.81). Catalysed by glyoxylate/hydroxypyruvate reductase: grhprb (137600649), grhpra (137603261).
D-Glycerate <=> 2-Phospho-D-glycerate. D-Glycerate + ATP <=> 2-Phospho-D-glycerate + ADP (R08572, EC 2.7.1.165). Catalysed by glycerate 2-kinase: glyctk (137595197).
2-Phospho-D-glycerate <=> Phosphoenolpyruvate. 2-Phospho-D-glycerate <=> Phosphoenolpyruvate + H2O (R00658, EC 4.2.1.11). Catalysed by enolase 1/2/3: eno3 (137590625), eno1b (137595069), 137601249, eno1a (137603368), 137607179.
5-Carboxy-2-pentenoyl-CoA <=> (3S)-3-Hydroxyadipyl-CoA. 5-Carboxy-2-pentenoyl-CoA + H2O <=> (3S)-3-Hydroxyadipyl-CoA (R06942, EC 4.2.1.17). Catalysed by enoyl-CoA hydratase: echs1; enoyl-CoA hydratase / 3-hydroxyacyl-CoA dehydrogenase / 3,2-trans-enoyl-CoA isomerase: ehhadh; enoyl-CoA hydratase / long-chain 3-hydroxyacyl-CoA dehydrogenase: hadhab.
(3S)-3-Hydroxyadipyl-CoA <=> 3-Oxoadipyl-CoA. (3S)-3-Hydroxyadipyl-CoA + NAD+ <=> 3-Oxoadipyl-CoA + NADH + H+ (R06941, EC 1.1.1.35). Catalysed by 3-hydroxyacyl-CoA dehydrogenase: hadh; enoyl-CoA hydratase / 3-hydroxyacyl-CoA dehydrogenase / 3,2-trans-enoyl-CoA isomerase: ehhadh.
Oxaloacetate <=> L-Aspartate. L-Aspartate + 2-Oxoglutarate <=> Oxaloacetate + L-Glutamate (R00355, EC 2.6.1.1). Catalysed by aspartate aminotransferase, cytoplasmic: got1l1 (137592568), 137600290, got1 (137603775); aspartate aminotransferase, mitochondrial: got2b (137598557).
Pyruvate <=> L-Alanine. L-Alanine + 2-Oxoglutarate <=> Pyruvate + L-Glutamate (R00258, EC 2.6.1.2). Catalysed by alanine transaminase: 137598661, gpt2 (137599123), 137612017, gpt (137612158), si:ch211-217a12.1 (137614277).
Acetate <=> Acetyl-CoA. ATP + Acetate + CoA <=> AMP + Diphosphate + Acetyl-CoA (R00235, EC 6.2.1.1). Catalysed by acetyl-CoA synthetase: acss1 (137603780), acss2 (137608052), 137613128.
Formate + Tetrahydrofolate <=> 10-Formyltetrahydrofolate. Tetrahydrofolate + Formate + ATP <=> ADP + Orthophosphate + 10-Formyltetrahydrofolate (R00943, EC 6.3.4.3). Catalysed by methylenetetrahydrofolate dehydrogenase (NADP+) / methenyltetrahydrofolate cyclohydrolase / formyltetrahydrofolate synthetase: mthfd1b (137610660).
10-Formyltetrahydrofolate <=> 5,10-Methenyltetrahydrofolate. 5,10-Methenyltetrahydrofolate + H2O <=> 10-Formyltetrahydrofolate + H+ (R01655, EC 3.5.4.9). Catalysed by methylenetetrahydrofolate dehydrogenase (NADP+) / methenyltetrahydrofolate cyclohydrolase / formyltetrahydrofolate synthetase: mthfd1b.
5,10-Methenyltetrahydrofolate <=> 5,10-Methylenetetrahydrofolate. 5,10-Methylenetetrahydrofolate + NADP+ <=> 5,10-Methenyltetrahydrofolate + NADPH (R01220, EC 1.5.1.5). Catalysed by methylenetetrahydrofolate dehydrogenase (NADP+) / methenyltetrahydrofolate cyclohydrolase / formyltetrahydrofolate synthetase: mthfd1b.
(2R)-3-Sulfolactate <=> 3-Sulfopyruvate. (2R)-3-Sulfolactate + NAD+ <=> 3-Sulfopyruvate + NADH + H+ (R07136, EC 1.1.1.37). Catalysed by malate dehydrogenase: 137600764, 137603349; malate dehydrogenase: mdh2.
3-Oxopropanoate <=> Acetyl-CoA. 3-Oxopropanoate + CoA + NAD+ <=> Acetyl-CoA + CO2 + NADH + H+ (R00705, EC 1.2.1.18, 1.2.1.27). Catalysed by malonate-semialdehyde dehydrogenase (acetylating) / methylmalonate-semialdehyde dehydrogenase: 137610698, 137613293.
3-Oxopropanoate <=> Acetyl-CoA. 3-Oxopropanoate + CoA + NADP+ <=> Acetyl-CoA + CO2 + NADPH + H+ (R00706, EC 1.2.1.18). Catalysed by malonate-semialdehyde dehydrogenase (acetylating) / methylmalonate-semialdehyde dehydrogenase: 137610698, 137613293.
Glycerone <=> Glycerone phosphate. ATP + Glycerone <=> ADP + Glycerone phosphate (R01011, EC 2.7.1.29). Catalysed by triose/dihydroxyacetone kinase / FAD-AMP lyase (cyclizing): tkfc (137590453).
D-Fructose 6-phosphate <=> D-Fructose 1,6-bisphosphate. ATP + D-Fructose 6-phosphate <=> ADP + D-Fructose 1,6-bisphosphate (R00756, EC 2.7.1.11). Catalysed by 6-phosphofructokinase 1: pfkmb (137595034), pfkla (137604785), 137611996, pfkma (137612069), pfkpa (137614050).
(S)-Malate <=> Pyruvate + CO2. (S)-Malate + NADP+ <=> Pyruvate + CO2 + NADPH + H+ (R00216, EC 1.1.1.40). Catalysed by malate dehydrogenase (oxaloacetate-decarboxylating)(NADP+): me1 (137602063), me3 (137604719).
Sulfate <=> Adenylyl sulfate. ATP + Sulfate <=> Diphosphate + Adenylyl sulfate (R00529, EC 2.7.7.4). Catalysed by 3'-phosphoadenosine 5'-phosphosulfate synthase: papss1 (137600734), 137603903.
Adenylyl sulfate <=> 3'-Phosphoadenylyl sulfate. ATP + Adenylyl sulfate <=> ADP + 3'-Phosphoadenylyl sulfate (R00509, EC 2.7.1.25). Catalysed by 3'-phosphoadenosine 5'-phosphosulfate synthase: papss1, 137603903.
Acetaldehyde <=> Acetate. Acetaldehyde + NAD+ + H2O <=> Acetate + NADH + H+ (R00710, EC 1.2.1.3). Catalysed by aldehyde dehydrogenase (NAD+): 137596300, 137596302, 137601559, aldh3a2b (137605976), aldh16a1 (137610343); aldehyde dehydrogenase family 9 member A1: aldh9a1a.1 (137599119), 137611913; aldehyde dehydrogenase family 7 member A1: aldh7a1 (137598752).
Acetaldehyde <=> Acetate. Acetaldehyde + NADP+ + H2O <=> Acetate + NADPH + H+ (R00711, EC 1.2.1.5). Catalysed by aldehyde dehydrogenase (NAD(P)+): aldh3b4 (137592632), aldh3b1 (137609931).
Ethylene oxide <=> Ethylene glycol. Ethylene oxide + H2O <=> Ethylene glycol (R05842, EC 3.3.2.10). Catalysed by soluble epoxide hydrolase / lipid-phosphate phosphatase: ephx2 (137591273).
Glycolate <=> Glyoxylate. Glycolate + NADP+ <=> Glyoxylate + NADPH + H+ (R00465, EC 1.1.1.79). Catalysed by glyoxylate/hydroxypyruvate reductase: grhprb, grhpra.
Glycolate <=> Glyoxylate. Glycolate + Oxygen <=> Glyoxylate + Hydrogen peroxide (R00475, EC 1.1.3.15). Catalysed by (S)-2-hydroxy-acid oxidase: 137604864, 137604865, 137604866, 137604867, 137604951, 137605477, hao1 (137609887).
Succinate <=> Succinyl-CoA. ITP + Succinate + CoA <=> IDP + Orthophosphate + Succinyl-CoA (R00727, EC 6.2.1.4). Catalysed by succinyl-CoA synthetase alpha subunit: suclg1 (137600719); succinyl-CoA synthetase beta subunit: suclg2 (137595317), sucla2 (137604833).
Fumarate + Acetoacetate <=> 4-Fumarylacetoacetate. Acetoacetate + Fumarate <=> 4-Fumarylacetoacetate + H2O (R01364, EC 3.7.1.2). Catalysed by fumarylacetoacetase: fah (137603714).
Pyruvate <=> Phosphoenolpyruvate. ATP + Pyruvate <=> ADP + Phosphoenolpyruvate (R00200, EC 2.7.1.40). Catalysed by pyruvate kinase: 137593728, pkma (137599442), pklr (137601256).
Pyruvate <=> Acetyl-CoA. Pyruvate + CoA + NAD+ <=> Acetyl-CoA + CO2 + NADH + H+ (R00209, EC 1.2.1.104). Catalysed by pyruvate dehydrogenase E1 component subunit alpha: pdha1b (137587935), 137606292, 137606359; pyruvate dehydrogenase E1 component subunit beta: pdhb (137594848); dihydrolipoyl dehydrogenase: dldh (137593645); pyruvate dehydrogenase E2 component (dihydrolipoyllysine-residue acetyltransferase): dlat (137605757).
Succinate semialdehyde <=> Succinate. Succinate semialdehyde + NAD+ + H2O <=> Succinate + NADH + H+ (R00713, EC 1.2.1.24). Catalysed by succinate-semialdehyde dehydrogenase: aldh5a1 (137601873).
Oxaloacetate <=> Phosphoenolpyruvate. GTP + Oxaloacetate <=> GDP + Phosphoenolpyruvate + CO2 (R00431, EC 4.1.1.32). Catalysed by phosphoenolpyruvate carboxykinase (GTP): pck1 (137612242), pck2 (137614250).
Oxaloacetate <=> Phosphoenolpyruvate. ITP + Oxaloacetate <=> IDP + Phosphoenolpyruvate + CO2 (R00726, EC 4.1.1.32). Catalysed by phosphoenolpyruvate carboxykinase (GTP): pck1, pck2.
L-Glutamate <=> 2-Oxoglutarate. L-Glutamate + NAD+ + H2O <=> 2-Oxoglutarate + Ammonia + NADH + H+ (R00243, EC 1.4.1.3). Catalysed by glutamate dehydrogenase (NAD(P)+): glud1b, 137603319.
2-Oxoglutarate <=> Succinyl-CoA. 2-Oxoglutarate + CoA + NAD+ <=> Succinyl-CoA + CO2 + NADH + H+ (R08549, EC 1.2.1.105). Catalysed by 2-oxoglutarate dehydrogenase E1 component: ogdha (137592105), ogdhl (137603634), ogdhb (137608429); dihydrolipoyl dehydrogenase: dldh; 2-oxoglutarate dehydrogenase E2 component (dihydrolipoamide succinyltransferase): dlst (137610798), 137613732.
L-Glutamate <=> 4-Aminobutanoate. L-Glutamate <=> 4-Aminobutanoate + CO2 (R00261, EC 4.1.1.15). Catalysed by glutamate decarboxylase: gad2 (137587527), 137604801, 137612534.
4-Aminobutanoate <=> Succinate semialdehyde. 4-Aminobutanoate + 2-Oxoglutarate <=> Succinate semialdehyde + L-Glutamate (R01648, EC 2.6.1.19). Catalysed by 4-aminobutyrate aminotransferase / (S)-3-amino-2-methylpropionate transaminase: abat (137609541).
L-Glutamate <=> L-Glutamyl-tRNA(Glu). tRNA(Glu) + L-Glutamate + ATP <=> L-Glutamyl-tRNA(Glu) + Diphosphate + AMP (R05578, EC 6.1.1.17). Catalysed by glutamyl-tRNA synthetase: ears2 (137599664); bifunctional glutamyl/prolyl-tRNA synthetase: eprs1 (137598688).
5-Aminolevulinate <=> Porphobilinogen. 2 5-Aminolevulinate <=> Porphobilinogen + 2 H2O (R00036, EC 4.2.1.24). Catalysed by porphobilinogen synthase: alad (137608395).
Porphobilinogen <=> Hydroxymethylbilane. 4 Porphobilinogen + H2O <=> Hydroxymethylbilane + 4 Ammonia (R00084, EC 2.5.1.61). Catalysed by hydroxymethylbilane synthase: 137596448.
Isocitrate <=> 2-Oxoglutarate. Isocitrate + NAD+ <=> 2-Oxoglutarate + CO2 + NADH + H+ (R00709, EC 1.1.1.41). Catalysed by isocitrate dehydrogenase (NAD+): idh3a (137593864), idh3b (137595062), idh3g (137609754), 137613542.
3-Phospho-D-glycerate <=> 3-Phosphonooxypyruvate. 3-Phospho-D-glycerate + NAD+ <=> 3-Phosphonooxypyruvate + NADH + H+ (R01513, EC 1.1.1.95). Catalysed by D-3-phosphoglycerate dehydrogenase / 2-oxoglutarate reductase: phgdh (137604902).
D-Ribose 5-phosphate <=> 5-Phospho-alpha-D-ribose 1-diphosphate. ATP + D-Ribose 5-phosphate <=> AMP + 5-Phospho-alpha-D-ribose 1-diphosphate (R01049, EC 2.7.6.1). Catalysed by ribose-phosphate pyrophosphokinase: 137591584, prps1b (137602869).
L-Pipecolate <=> (S)-2,3,4,5-Tetrahydropyridine-2-carboxylate. L-Pipecolate + Oxygen <=> (S)-2,3,4,5-Tetrahydropyridine-2-carboxylate + Hydrogen peroxide (R02204, EC 1.5.3.7). Catalysed by sarcosine oxidase / L-pipecolate oxidase: pipox (137597262).
L-2-Aminoadipate 6-semialdehyde <=> L-2-Aminoadipate. L-2-Aminoadipate 6-semialdehyde + NAD+ + H2O <=> L-2-Aminoadipate + NADH + H+ (R03102, EC 1.2.1.31). Catalysed by aldehyde dehydrogenase family 7 member A1: aldh7a1.
L-2-Aminoadipate 6-semialdehyde <=> L-2-Aminoadipate. L-2-Aminoadipate 6-semialdehyde + NADP+ + H2O <=> L-2-Aminoadipate + NADPH + H+ (R03103, EC 1.2.1.31). Catalysed by aldehyde dehydrogenase family 7 member A1: aldh7a1.
L-Serine <=> 5,10-Methylenetetrahydromethanopterin. L-Serine + 5,6,7,8-Tetrahydromethanopterin <=> 5,10-Methylenetetrahydromethanopterin + Glycine + H2O (R09099, EC 2.1.2.1). Catalysed by glycine hydroxymethyltransferase: shmt2, shmt1.
2-Phospho-D-glycerate <=> 3-Phospho-D-glycerate (R01518, EC 5.4.2.11). Catalysed by 2,3-bisphosphoglycerate-dependent phosphoglycerate mutase: 137600070, 137604175, pgam2 (137608509); bisphosphoglycerate/phosphoglycerate mutase: bpgm (137594076).
alpha-D-Glucose 6-phosphate <=> beta-D-Fructose 6-phosphate (R02740, EC 5.3.1.9). Catalysed by glucose-6-phosphate isomerase: gpia, gpib.
Homogentisate <=> 4-Maleylacetoacetate. Homogentisate + Oxygen <=> 4-Maleylacetoacetate (R02519, EC 1.13.11.5). Catalysed by homogentisate 1,2-dioxygenase: hgd (137587942).
4-Maleylacetoacetate <=> 4-Fumarylacetoacetate (R03181, EC 5.2.1.2). Catalysed by maleylacetoacetate isomerase: gstz1 (137610700).
3-Fumarylpyruvate <=> Fumarate + Pyruvate. 3-Fumarylpyruvate + H2O <=> Fumarate + Pyruvate (R01085, EC 3.7.1.5). Catalysed by acylpyruvate hydrolase: fahd1 (137609979).
Gentisate aldehyde <=> 2,5-Dihydroxybenzoate. 2,5-Dihydroxybenzoate + Hydrogen peroxide <=> Gentisate aldehyde + Oxygen + H2O (R02657, EC 1.2.3.1). Catalysed by aldehyde oxidase: aox6 (137591226).
S-(Hydroxymethyl)glutathione <=> S-Formylglutathione. S-(Hydroxymethyl)glutathione + NAD+ <=> S-Formylglutathione + NADH + H+ (R06983, EC 1.1.1.284). Catalysed by S-(hydroxymethyl)glutathione dehydrogenase / alcohol dehydrogenase: 137602839, 137610578, 137610764, 137610865, 137611267, 137611392.
S-Formylglutathione <=> Formate. S-Formylglutathione + H2O <=> Formate + Glutathione (R00527, EC 3.1.2.12). Catalysed by S-formylglutathione hydrolase: esd (137604971).
5-Methyltetrahydrofolate <=> 5,10-Methylenetetrahydrofolate. 5-Methyltetrahydrofolate + NADP+ <=> 5,10-Methylenetetrahydrofolate + NADPH + H+ (R01224, EC 1.5.1.53). Catalysed by methylenetetrahydrofolate reductase (NADPH): mthfr (137604061).
D-Gluconic acid <=> 6-Phospho-D-gluconate. ATP + D-Gluconic acid <=> ADP + 6-Phospho-D-gluconate (R01737, EC 2.7.1.12). Catalysed by gluconokinase: 137592968.
Xanthine <=> Urate. Xanthine + NAD+ + H2O <=> Urate + NADH + H+ (R02103, EC 1.17.1.4). Catalysed by xanthine dehydrogenase/oxidase: xdh (137591361).
Urate <=> 5-Hydroxyisourate. Urate + Oxygen + H2O <=> 5-Hydroxyisourate + Hydrogen peroxide (R02106, EC 1.7.3.3). Catalysed by urate oxidase: uox (137599486).
5-Hydroxyisourate <=> 5-Hydroxy-2-oxo-4-ureido-2,5-dihydro-1H-imidazole-5-carboxylate. 5-Hydroxyisourate + H2O <=> 5-Hydroxy-2-oxo-4-ureido-2,5-dihydro-1H-imidazole-5-carboxylate (R06601, EC 3.5.2.17). Catalysed by 5-hydroxyisourate hydrolase: urahb (137594404), uraha (137599045).
(S)-Allantoin <=> Allantoate. (S)-Allantoin + H2O <=> Allantoate (R02425, EC 3.5.2.5). Catalysed by allantoinase: zgc:103559 (137598998).
Allantoate <=> (S)-Ureidoglycolate + Urea. Allantoate + H2O <=> (S)-Ureidoglycolate + Urea (R02422, EC 3.5.3.4). Catalysed by allantoicase: allc (137613046).
Ammonia <=> L-Glutamine. ATP + L-Glutamate + Ammonia <=> ADP + Orthophosphate + L-Glutamine (R00253, EC 6.3.1.2). Catalysed by glutamine synthetase: glulb (137598841), 137608493, 137608911, 137612697.
1,3,7-Trimethyluric acid <=> 3,6,8-Trimethylallantoin. 1,3,7-Trimethyluric acid + Oxygen + 2 H2O <=> 3,6,8-Trimethylallantoin + CO2 + Hydrogen peroxide (R07981, EC 1.7.3.3). Catalysed by urate oxidase: uox.
3'-Phosphoadenylyl sulfate <=> Adenylyl sulfate. 3'-Phosphoadenylyl sulfate + H2O <=> Adenylyl sulfate + Orthophosphate (R00508, EC 3.1.3.7). Catalysed by 3'(2'), 5'-bisphosphate nucleotidase: bpnt1 (137613138); Golgi-resident PAP phosphatase: bpnt2 (137612450).
Sulfite <=> Sulfate. Sulfite + Oxygen + H2O <=> Sulfate + Hydrogen peroxide (R00533, EC 1.8.3.1). Catalysed by sulfite oxidase: suox (137595302).
Hydrogen sulfide <=> S-Sulfanylglutathione. Hydrogen sulfide + Glutathione + Quinone <=> S-Sulfanylglutathione + Hydroquinone (R11929, EC 1.8.5.8). Catalysed by eukaryotic sulfide quinone oxidoreductase: sqor (137594518).
S-Sulfanylglutathione <=> Sulfite. S-Sulfanylglutathione + Oxygen + H2O <=> Glutathione + Sulfite (R08678, EC 1.13.11.18). Catalysed by sulfur dioxygenase: ethe1 (137601357).
Methanethiol <=> Hydrogen sulfide. Methanethiol + Oxygen + H2O <=> Hydrogen sulfide + Formaldehyde + Hydrogen peroxide (R01851, EC 1.8.3.4). Catalysed by methanethiol oxidase: selenbp1 (137601518), 137601547.
Thiosulfate <=> Sulfite. Thiosulfate + Cyanide ion <=> Sulfite + Thiocyanate (R01931, EC 2.8.1.1). Catalysed by thiosulfate/3-mercaptopyruvate sulfurtransferase: mpst (137609674), 137609755.
Carbamoyl phosphate <=> Ammonia + CO2. 2 ATP + Ammonia + CO2 + H2O <=> 2 ADP + Orthophosphate + Carbamoyl phosphate (R00149, EC 6.3.4.16). Catalysed by carbamoyl-phosphate synthase (ammonia): cps1 (137604783).
D-Glucose 1-phosphate <=> UDP-glucose. UTP + D-Glucose 1-phosphate <=> Diphosphate + UDP-glucose (R00289, EC 2.7.7.9). Catalysed by UTP--glucose-1-phosphate uridylyltransferase: 137600755, ugp2b (137603347).
UDP-glucose <=> UDP-glucuronate. UDP-glucose + H2O + 2 NAD+ <=> UDP-glucuronate + 2 NADH + 2 H+ (R00286, EC 1.1.1.22). Catalysed by UDPglucose 6-dehydrogenase: ugdh (137600214).
O-Phospho-L-serine <=> L-Serine. O-Phospho-L-serine + H2O <=> L-Serine + Orthophosphate (R00582, EC 3.1.3.3). Catalysed by phosphoserine phosphatase: psph (137596933).
Ethanol <=> Acetaldehyde. Ethanol + NADP+ <=> Acetaldehyde + NADPH + H+ (R00746, EC 1.1.1.2). Catalysed by alcohol dehydrogenase (NADP+): akr1a1a (137592345), akr1a1b (137598422).
Ethanol <=> Acetaldehyde. Ethanol + NAD+ <=> Acetaldehyde + NADH + H+ (R00754, EC 1.1.1.1). Catalysed by S-(hydroxymethyl)glutathione dehydrogenase / alcohol dehydrogenase: 137602839, 137610578, 137610764, 137610865, 137611267, 137611392.
D-Fructose <=> D-Fructose 1-phosphate. ATP + D-Fructose <=> ADP + D-Fructose 1-phosphate (R00866, EC 2.7.1.3). Catalysed by ketohexokinase: khk (137595206).
D-Fructose 1-phosphate <=> Glycerone phosphate. D-Fructose 1-phosphate <=> Glycerone phosphate + D-Glyceraldehyde (R02568, EC 4.1.2.13). Catalysed by fructose-bisphosphate aldolase, class I: aldoab, aldoca, aldob, aldocb.
alpha-D-Glucose <=> beta-D-Glucose (R01602, EC 5.1.3.3). Catalysed by aldose 1-epimerase: galm (137603817).
D-Glucono-1,5-lactone <=> D-Gluconic acid. D-Glucono-1,5-lactone + H2O <=> D-Gluconic acid (R01519, EC 3.1.1.17). Catalysed by gluconolactonase: rgn (137591568).
beta-D-Glucose <=> beta-D-Glucose 6-phosphate. ATP + beta-D-Glucose <=> ADP + beta-D-Glucose 6-phosphate (R01600, EC 2.7.1.1, 2.7.1.2). Catalysed by hexokinase: 137593109, 137593116, hk2 (137593261), 137600260, 137605779; glucokinase: gck (137592740).
beta-D-Glucose <=> beta-D-Glucose 6-phosphate. beta-D-Glucose + ADP <=> beta-D-Glucose 6-phosphate + AMP (R09086, EC 2.7.1.147). Catalysed by ADP-dependent glucokinase: adpgk (137593539), adpgk2 (137600184).
alpha-D-Glucose <=> alpha-D-Glucose 6-phosphate. ATP + alpha-D-Glucose <=> ADP + alpha-D-Glucose 6-phosphate (R01786, EC 2.7.1.1, 2.7.1.2). Catalysed by hexokinase: 137593109, 137593116, hk2, 137600260, 137605779; glucokinase: gck.
alpha-D-Glucose <=> alpha-D-Glucose 6-phosphate. alpha-D-Glucose + ADP <=> alpha-D-Glucose 6-phosphate + AMP (R09085, EC 2.7.1.147). Catalysed by ADP-dependent glucokinase: adpgk, adpgk2.
D-Glucose 1-phosphate <=> alpha-D-Glucose 6-phosphate (R00959, EC 5.4.2.2). Catalysed by phosphoglucomutase: pgm1 (137598700), 137612168; phosphoglucomutase / phosphopentomutase: pgm2 (137599768).
Butanoyl-CoA <=> Crotonoyl-CoA. Butanoyl-CoA + FAD <=> FADH2 + Crotonoyl-CoA (R01175, EC 1.3.8.1). Catalysed by butyryl-CoA dehydrogenase: acads (137608145).
Benzoyl phosphate <=> Benzoate. Benzoyl phosphate + H2O <=> Benzoate + Orthophosphate (R01421, EC 3.6.1.7). Catalysed by acylphosphatase: 137603786.
D-Glucuronate <=> D-Glucuronate 1-phosphate. ATP + D-Glucuronate <=> ADP + D-Glucuronate 1-phosphate (R01476, EC 2.7.1.43). Catalysed by glucuronokinase: gkup (137596447).
Pyridoxal <=> 4-Pyridoxate. Pyridoxal + Oxygen + H2O <=> 4-Pyridoxate + Hydrogen peroxide (R01709, EC 1.2.3.1). Catalysed by aldehyde oxidase: aox6.
Pyridoxamine <=> Pyridoxal. Pyridoxamine + H2O + Oxygen <=> Pyridoxal + Ammonia + Hydrogen peroxide (R01710, EC 1.4.3.5). Catalysed by pyridoxamine 5'-phosphate oxidase: pnpo (137588281).
Pyridoxine <=> Pyridoxal. Pyridoxine + Oxygen <=> Pyridoxal + Hydrogen peroxide (R01711, EC 1.4.3.5). Catalysed by pyridoxamine 5'-phosphate oxidase: pnpo.
L-Threonine <=> Glycine. L-Threonine <=> Glycine + Acetaldehyde (R00751, EC 4.1.2.48). Catalysed by threonine aldolase: 137588555, 137588810, 137603291.
(S)-Lactate <=> Pyruvate. (S)-Lactate + NAD+ <=> Pyruvate + NADH + H+ (R00703, EC 1.1.1.27). Catalysed by L-lactate dehydrogenase: ldhba (137589462), ldha (137593369), ldhbb (137594445).
epsilon-Caprolactone <=> 6-Hydroxyhexanoic acid. epsilon-Caprolactone + H2O <=> 6-Hydroxyhexanoic acid (R03751, EC 3.1.1.17). Catalysed by gluconolactonase: rgn.
6-Hydroxyhexanoic acid <=> Adipate semialdehyde. 6-Hydroxyhexanoic acid + NADP+ <=> Adipate semialdehyde + NADPH + H+ (R05231, EC 1.1.1.2). Catalysed by alcohol dehydrogenase (NADP+): akr1a1a, akr1a1b.
3-Hydroxy-3-(4-methylpent-3-en-1-yl)glutaryl-CoA <=> 7-Methyl-3-oxo-6-octenoyl-CoA. 3-Hydroxy-3-(4-methylpent-3-en-1-yl)glutaryl-CoA <=> 7-Methyl-3-oxo-6-octenoyl-CoA + Acetate (R08090, EC 4.1.3.4). Catalysed by hydroxymethylglutaryl-CoA lyase: hmgcll1 (137603927), hmgcl (137610566).
3-Hydroxy-5-methylhex-4-enoyl-CoA <=> 5-Methyl-3-oxo-4-hexenoyl-CoA. 3-Hydroxy-5-methylhex-4-enoyl-CoA + NAD+ <=> 5-Methyl-3-oxo-4-hexenoyl-CoA + NADH + H+ (R08094, EC 1.1.1.35). Catalysed by 3-hydroxyacyl-CoA dehydrogenase: hadh.
O-Phospho-L-serine <=> 3-Phosphonooxypyruvate. O-Phospho-L-serine + 2-Oxoglutarate <=> 3-Phosphonooxypyruvate + L-Glutamate (R04173, EC 2.6.1.52). Catalysed by phosphoserine aminotransferase: psat1 (137593235).
Protoanemonin <=> cis-Acetylacrylate. Protoanemonin + H2O <=> cis-Acetylacrylate (R05510, EC 3.1.1.45). Catalysed by carboxymethylenebutenolidase: cmbl (137587810).
cis-4-Carboxymethylenebut-2-en-4-olide <=> 2-Maleylacetate. cis-4-Carboxymethylenebut-2-en-4-olide + H2O <=> 2-Maleylacetate (R03893, EC 3.1.1.45). Catalysed by carboxymethylenebutenolidase: cmbl.
Chloroacetaldehyde <=> Chloroacetic acid. Chloroacetaldehyde + NAD+ + H2O <=> Chloroacetic acid + NADH + H+ (R05286, EC 1.2.1.3). Catalysed by aldehyde dehydrogenase (NAD+): 137596300, 137596302, 137601559, aldh3a2b, aldh16a1.
trans-3-Chloro-2-propene-1-ol <=> trans-3-Chloroallyl aldehyde. trans-3-Chloro-2-propene-1-ol + NAD+ <=> trans-3-Chloroallyl aldehyde + NADH + H+ (R05233, EC 1.1.1.1). Catalysed by S-(hydroxymethyl)glutathione dehydrogenase / alcohol dehydrogenase: 137602839, 137610578, 137610764, 137610865, 137611267, 137611392.
trans-3-Chloroallyl aldehyde <=> trans-3-Chloroacrylic acid. trans-3-Chloroallyl aldehyde + H2O <=> trans-3-Chloroacrylic acid + 2 H+ (R05237, EC 1.2.1.3). Catalysed by aldehyde dehydrogenase (NAD+): 137596300, 137596302, 137601559, aldh3a2b, aldh16a1.
cis-3-Chloro-2-propene-1-ol <=> cis-3-Chloroallyl aldehyde. cis-3-Chloro-2-propene-1-ol + NAD+ <=> cis-3-Chloroallyl aldehyde + NADH + H+ (R05234, EC 1.1.1.1). Catalysed by S-(hydroxymethyl)glutathione dehydrogenase / alcohol dehydrogenase: 137602839, 137610578, 137610764, 137610865, 137611267, 137611392.
cis-3-Chloroallyl aldehyde <=> cis-3-Chloroacrylic acid. cis-3-Chloroallyl aldehyde + H2O <=> cis-3-Chloroacrylic acid + 2 H+ (R05238, EC 1.2.1.3). Catalysed by aldehyde dehydrogenase (NAD+): 137596300, 137596302, 137601559, aldh3a2b, aldh16a1.
Phenylacetaldehyde <=> Phenylacetic acid. Phenylacetaldehyde + NAD+ + H2O <=> Phenylacetic acid + NADH + H+ (R02536, EC 1.2.1.5). Catalysed by aldehyde dehydrogenase (NAD(P)+): aldh3b4, aldh3b1.
Phenylacetaldehyde <=> Phenylacetic acid. Phenylacetaldehyde + NADP+ + H2O <=> Phenylacetic acid + NADPH + H+ (R02537, EC 1.2.1.5). Catalysed by aldehyde dehydrogenase (NAD(P)+): aldh3b4, aldh3b1.
cis-2-Chloro-4-carboxymethylenebut-2-en-1,4-olide <=> 2-Chloromaleylacetate. cis-2-Chloro-4-carboxymethylenebut-2-en-1,4-olide + H2O <=> 2-Chloromaleylacetate (R05511, EC 3.1.1.45). Catalysed by carboxymethylenebutenolidase: cmbl.
trans-4-Carboxymethylenebut-2-en-4-olide <=> 2-Maleylacetate. trans-4-Carboxymethylenebut-2-en-4-olide + H2O <=> 2-Maleylacetate (R06838, EC 3.1.1.45). Catalysed by carboxymethylenebutenolidase: cmbl.
2,5-Dichloro-carboxymethylenebut-2-en-4-olide <=> 2,5-Dichloro-4-oxohex-2-enedioate. 2,5-Dichloro-carboxymethylenebut-2-en-4-olide + H2O <=> 2,5-Dichloro-4-oxohex-2-enedioate (R06835, EC 3.1.1.45). Catalysed by carboxymethylenebutenolidase: cmbl.
1-Hydroxymethylnaphthalene <=> 1-Naphthaldehyde. 1-Hydroxymethylnaphthalene + NAD+ <=> 1-Naphthaldehyde + NADH + H+ (R06917, EC 1.1.1.1). Catalysed by S-(hydroxymethyl)glutathione dehydrogenase / alcohol dehydrogenase: 137602839, 137610578, 137610764, 137610865, 137611267, 137611392.
(2-Naphthyl)methanol <=> 2-Naphthaldehyde. (2-Naphthyl)methanol + NAD+ <=> 2-Naphthaldehyde + NADH + H+ (R06927, EC 1.1.1.1). Catalysed by S-(hydroxymethyl)glutathione dehydrogenase / alcohol dehydrogenase: 137602839, 137610578, 137610764, 137610865, 137611267, 137611392.
Citronellyl-CoA <=> Geranoyl-CoA. Citronellyl-CoA + Acceptor <=> Geranoyl-CoA + Reduced acceptor (R08089, EC 1.3.99.-). Catalysed by citronellyl-CoA dehydrogenase: zgc:85777 (137607223).
5-Fluoromuconolactone <=> 2-Maleylacetate. 5-Fluoromuconolactone + H2O <=> 2-Maleylacetate + Hydrofluoric acid (R08120, EC 3.1.1.45). Catalysed by carboxymethylenebutenolidase: cmbl.
4-Fluoromuconolactone <=> 2-Maleylacetate. 4-Fluoromuconolactone + H2O <=> 2-Maleylacetate + Hydrofluoric acid (R08121, EC 3.1.1.45). Catalysed by carboxymethylenebutenolidase: cmbl.
L-Fuconate <=> 2-Dehydro-3-deoxy-L-fuconate. L-Fuconate <=> 2-Dehydro-3-deoxy-L-fuconate + H2O (R03688, EC 4.2.1.68). Catalysed by L-fuconate dehydratase: enosf1 (137587823).
2,3,5-Trichlorodienelactone <=> 2,3,5-Trichloromaleylacetate. 2,3,5-Trichlorodienelactone + H2O <=> 2,3,5-Trichloromaleylacetate (R09136, EC 3.1.1.45). Catalysed by carboxymethylenebutenolidase: cmbl.
3-Chloro-2-methyldienelactone <=> 3-Chloro-2-methylmaleylacetate. 3-Chloro-2-methyldienelactone + H2O <=> 3-Chloro-2-methylmaleylacetate (R09220, EC 3.1.1.45). Catalysed by carboxymethylenebutenolidase: cmbl.
2-Chloro-5-methyl-cis-dienelactone <=> 2-Chloro-5-methylmaleylacetate. 2-Chloro-5-methyl-cis-dienelactone + H2O <=> 2-Chloro-5-methylmaleylacetate (R09222, EC 3.1.1.45). Catalysed by carboxymethylenebutenolidase: cmbl.

Other genes on the map:
amacr (137608419): (RefSeq) alpha-methylacyl-CoA racemase isoform X1 [K01796; EC 5.1.99.4]
pdhx (137593848): dihydrolipoamide dehydrogenase-binding protein of pyruvate dehydrogenase complex [K13997]

Modules complete in this genome:
Pentose phosphate pathway (Pentose phosphate cycle) (M00004)
Pentose phosphate pathway, oxidative phase, glucose-6P => ribulose-5P (M00006)
Pentose phosphate pathway, non-oxidative phase, fructose-6P => ribose-5P (M00007)
